One subsystem of AGORA2 Bifidobacterium breve MCC 0121, a genome-scale metabolic model of Bifidobacterium breve MCC 0121, version 2.01: 5 reactions and 6 genes.

reaction | equation | compartment | EC | gene rule | PMID
Ferroxidase | 4 Fe2+ + 4 H+ + O2 -> 4 Fe3+ + 2 H2O | cytosol | 1.16.3.1 | BBM0121_RS06160 or BBM0121_RS00050 | -
GTP diphosphokinase | ATP + GTP -> AMP + Guanosine 3-diphosphate 5-triphosphate + H+ | cytosol | 2.7.6.5 | BBM0121_RS06625 or BBM0121_RS06780 | -
5-Nucleotidase (dTMP) | H2O + NMN -> phosphate + N-Ribosylnicotinamide | cytosol | 3.1.3.35, 3.1.3.5, 3.1.3.89 | BBM0121_RS08620 | -
Riboflavin Kinase | ATP + Riboflavin -> ADP + FMN + H+ | cytosol | 2.7.1.26 | BBM0121_RS01220 and BBM0121_RS01220 | -
FMN Adenylyltransferase | ATP + FMN + H+ -> FAD + Diphosphate | cytosol | 2.7.7.2 | BBM0121_RS01220 and BBM0121_RS01220 | -

Genes: BBM0121_RS06160, BBM0121_RS00050, BBM0121_RS01220, BBM0121_RS06625, BBM0121_RS06780, BBM0121_RS08620

Subsystem: Vitamin B2 metabolism